One subsystem of Path2Models BMID000000141355, a genome-scale metabolic model of Helicobacter mustelae (strain ATCC 43772 / LMG 18044 / NCTC 12198 / 12198): 44 reactions and 41 genes.
The model assigns no subsystems; reactions are grouped by the KEGG pathway of their KEGG reaction, so a group may be only a fragment of its pathway. Arrows are two-way because the pipeline did not curate directions.

- L-argininium(1+) + fumarate(2-) <=> (N(omega)-L-arginino)succinate(1-) in the intracellular. 2-(Nomega-L-arginino)succinate arginine-lyase (fumarate-forming) (EC 4.3.2.1), encoded by HMU08410 or MetaCyc_GJBK_867_MONOMER.
- H(+) + diphosphate(3-) + AMP + (N(omega)-L-arginino)succinate(1-) <=> L-citrulline zwitterion + ATP + L-aspartate(1-) in the intracellular. L-Citrulline:L-aspartate ligase (AMP-forming) (EC 6.3.4.5), encoded by HMU13820 or MetaCyc_GJBK_1415_MONOMER.
- H(+) + L-citrulline zwitterion + phosphate <=> L-ornithinium(1+) + carbamoyl phosphate(2-) in the intracellular. Carbamoyl-phosphate:L-ornithine carbamoyltransferase (EC 2.1.3.3), encoded by HMU09970 or MetaCyc_GJBK_1024_MONOMER.
- H2O + L-argininium(1+) <=> L-ornithinium(1+) + urea in the intracellular. L-Arginine amidinohydrolase (EC 3.5.3.1), encoded by HMU04840 or MetaCyc_GJBK_505_MONOMER.
- L-ornithinium(1+) + N-acetyl-L-glutamate(2-) <=> N(2)-acetyl-L-ornithine zwitterion + L-glutamate in the intracellular. N2-Acetyl-L-ornithine:L-glutamate N-acetyltransferase (EC 2.3.1.35), encoded by HMU14000.
- 2-oxoglutarate + N(2)-acetyl-L-ornithine zwitterion <=> 2-acetamido-5-oxopentanoate + L-glutamate in the intracellular. N2-Acetyl-L-ornithine:2-oxoglutarate aminotransferase (EC 2.6.1.11), encoded by HMU12850.
- H(+) + N-acetyl-L-gamma-glutamyl phosphate(3-) + NADPH <=> 2-acetamido-5-oxopentanoate + NADP(+) + phosphate in the intracellular. N-acetyl-L-glutamate-5-semialdehyde:NADP+ 5-oxidoreductase (phosphrylating) (EC 1.2.1.38), encoded by HMU03790 or MetaCyc_GJBK_398_MONOMER.
- H2O + NADP(+) + L-glutamate <=> H(+) + NH4(+) + 2-oxoglutarate + NADPH in the intracellular. L-Glutamate:NADP+ oxidoreductase (deaminating) (EC 1.4.1.13, 1.4.1.2, 1.4.1.3, 1.4.1.4), encoded by HMU03460 or HMU07490 or MetaCyc_GJBK_365_MONOMER.
- 2-oxoglutarate + 4-hydroxy-L-glutamate(1-) <=> L-glutamate + D-4-hydroxy-2-oxoglutarate in the intracellular. L-erythro-4-hydroxyglutamate:2-oxoglutarate aminotransferase (EC 2.6.1.1, 2.6.1.23), encoded by HMU07490.
- pyruvate + glyoxylate <=> D-4-hydroxy-2-oxoglutarate in the intracellular. D-4-Hydroxy-2-oxoglutarate glyoxylate-lyase (EC 4.1.1.3, 4.1.2.14, 4.1.3.16), encoded by HMU04940.
- 4-hydroxy-L-glutamate(1-) + oxaloacetate <=> D-4-hydroxy-2-oxoglutarate + D-aspartate(1-) in the intracellular. D-Aspartate:2-oxoglutarate aminotransferase (EC 2.6.1.21), encoded by HMU07490.
- H(+) + L-glutamine zwitterion + ADP + phosphate <=> NH4(+) + ATP + L-glutamate in the intracellular. L-Glutamate:ammonia ligase (ADP-forming) (EC 6.3.1.2), encoded by HMU14230 or MetaCyc_GJBK_1456_MONOMER.
- 2 H2O + (S)-1-pyrroline-5-carboxylate + NAD(+) <=> H(+) + NADH(2-) + L-glutamate in the intracellular. (S)-1-pyrroline-5-carboxylate:NAD+ oxidoreductase (EC 1.5.1.-, 1.5.1.12), encoded by HMU02150 or MetaCyc_GJBK_225_MONOMER.
- 2 H2O + (S)-1-pyrroline-5-carboxylate + NADP(+) <=> H(+) + NADPH + L-glutamate in the intracellular. (S)-1-pyrroline-5-carboxylate:NADP+ oxidoreductase (EC 1.5.1.12), encoded by HMU02150.
- H(+) + CoA + N-acetyl-L-glutamate(2-) <=> acetyl-CoA(4-) + L-glutamate in the intracellular. acetyl-CoA:L-glutamate N-acetyltransferase (EC 2.1.4.1, 2.3.1.1), encoded by HMU11490 or HMU14000.
- H2O + L-glutamic 5-semialdehyde zwitterion + NAD(+) <=> 2 H(+) + NADH(2-) + L-glutamate in the intracellular. L-Glutamate 5-semialdehyde:NAD+ oxidoreductase (EC 1.5.1.12), encoded by HMU02150.
- H2O + NAD(+) + L-glutamate <=> H(+) + NADH(2-) + NH4(+) + 2-oxoglutarate in the intracellular. L-glutamate:NAD+ oxidoreductase (deaminating) (EC 1.4.1.2, 1.4.1.3, 1.4.1.4), encoded by HMU03460 or HMU07490.
- N(2)-succinyl-L-ornithinate(1-) + 2-oxoglutarate <=> N-succinyl-L-glutamic 5-semialdehyde(2-) + L-glutamate in the intracellular. N2-succinyl-L-ornithine:2-oxoglutarate 5-aminotransferase (EC 2.6.1.81), encoded by MetaCyc_GJBK_1318_MONOMER.
- H2O + L-glutamine zwitterion <=> NH4(+) + L-glutamate in the intracellular. L-Glutamine amidohydrolase (EC 1.4.1.13, 1.4.7.1, 3.5.1.2, 3.5.1.38, 4.3.3.6, 6.3.5.4, 6.3.5.5), encoded by HMU14230 or MetaCyc_GJBK_837_MONOMER or MetaCyc_GJBK_1195_MONOMER.
- succinate(2-) + L-glutamate <=> N-(3-carboxylatopropanoyl)-L-glutamate(3-) + H2O in the intracellular. N-succinyl-L-glutamate amidohydrolase (EC 3.5.1.96), no gene assigned.
- 2 H(+) + NADH(2-) + N-(3-carboxylatopropanoyl)-L-glutamate(3-) <=> N-succinyl-L-glutamic 5-semialdehyde(2-) + H2O + NAD(+) in the intracellular. N-succinyl-L-glutamate 5-semialdehyde:NAD+ oxidoreductase (EC 1.2.1.71), encoded by MetaCyc_GJBK_225_MONOMER.
- H(+) + H(+) + NADH(2-) + (S)-1-pyrroline-5-carboxylate <=> L-proline + NAD(+) in the intracellular. L-Proline:NAD+ 5-oxidoreductase (EC 1.5.1.2, 1.5.99.8), encoded by HMU02970 or HMU02150.
- H(+) + H(+) + NADH(2-) + 1-pyrroline-3-hydroxy-5-carboxylate <=> NAD(+) + trans-4-hydroxy-L-proline zwitterion in the intracellular. trans-4-Hydroxy-L-proline:NAD+ 5-oxidoreductase (EC 1.5.1.12, 1.5.1.2), encoded by HMU02970.
- H(+) + H(+) + NADPH + 1-pyrroline-3-hydroxy-5-carboxylate <=> NADP(+) + trans-4-hydroxy-L-proline zwitterion in the intracellular. trans-4-Hydroxy-L-proline:NADP+ 5-oxidoreductase (EC 1.5.1.12, 1.5.1.2), encoded by HMU02970.
- H(+) + FADH2 + 1-pyrroline-3-hydroxy-5-carboxylate <=> trans-4-hydroxy-L-proline zwitterion + FAD in the intracellular. trans-4-Hydroxy-L-proline:(acceptor) oxidoreductase (EC 1.5.-.-, 1.5.1.12, 1.5.99.8), encoded by HMU02970.
- 2 H(+) + (S)-1-pyrroline-5-carboxylate + NADPH <=> L-proline + NADP(+) in the intracellular. L-Proline:NADP+ 5-oxidoreductase (EC 1.5.1.2), encoded by HMU02970 or HMU02150 or MetaCyc_GJBK_311_MONOMER.
- 2 H2O + NADP(+) + 1-pyrroline-3-hydroxy-5-carboxylate <=> H(+) + 4-hydroxy-L-glutamate(1-) + NADPH in the intracellular. L-1-Pyrroline-3-hydroxy-5-carboxylate:NADP+ oxidoreductase (EC 1.5.1.12), encoded by HMU02150.
- 2 H2O + NAD(+) + 1-pyrroline-3-hydroxy-5-carboxylate <=> H(+) + NADH(2-) + 4-hydroxy-L-glutamate(1-) in the intracellular. L-1-Pyrroline-3-hydroxy-5-carboxylate:NAD+ oxidoreductase (EC 1.5.1.-, 1.5.1.12), encoded by HMU02150.
- H2O + L-4-hydroxyglutamate semialdehyde + NAD(+) <=> 2 H(+) + NADH(2-) + 4-hydroxy-L-glutamate(1-) in the intracellular. L-erythro-4-Hydroxyglutamate:NAD+ oxidoreductase (EC 1.5.1.12, 1.5.99.8), encoded by HMU02150.
- H(+) + AH2 + (S)-1-pyrroline-5-carboxylate <=> L-proline + an oxidized electron acceptor in the intracellular. L-proline:(acceptor) oxidoreductase (EC 1.5.99.8), encoded by HMU02150 or HMU02970 or MetaCyc_GJBK_225_MONOMER.
- L-ornithinium(1+) <=> L-proline + NH4(+) in the intracellular. L-ornithine ammonia-lyase (cyclizing; L-proline-forming) (EC 4.3.1.12), no gene assigned.
- 2 H(+) + urea + H2O <=> CO(2) + 2 NH4(+) in the intracellular. Urea amidohydrolase (EC 3.5.1.5), encoded by HMU03050 or HMU03060 or HMU13010 or HMU13020 or MetaCyc_GJBK_320_MONOMER or MetaCyc_GJBK_1334_MONOMER.
- H(+) + L-argininium(1+) <=> CO(2) + agmatinium(2+) in the intracellular. L-arginine carboxy-lyase (agmatine-forming) (EC 4.1.1.19), encoded by HMU02120 or MetaCyc_GJBK_222_MONOMER.
- 2 H(+) + N-carbamoylputrescinium(1+) + H2O <=> putrescine + CO(2) + NH4(+) in the intracellular. N-Carbamoylputrescine amidohydrolase (EC 3.5.1.53), encoded by HMU06010.
- H(+) + carboxyspermidine <=> spermidine(3+) + CO(2) in the intracellular. carboxyspermidine carboxy-lyase (spermidine-forming) (EC 4.1.1.-, 4.1.1.96), encoded by HMU14160.
- H(+) + carboxynorspermidine <=> CO(2) + bis(3-azaniumylpropyl)azanium in the intracellular. carboxynorspermidine carboxy-lyase (norspermidine-forming) (EC 4.1.1.-, 4.1.1.96), encoded by HMU14160 or MetaCyc_GJBK_1449_MONOMER.
- 2 H(+) + N(2)-(3-carboxylatopropionyl)-L-arginine(1-) + 2 H2O <=> N(2)-succinyl-L-ornithinate(1-) + CO(2) + 2 NH4(+) in the intracellular. N2-succinyl-L-arginine iminohydrolase (decarboxylating) (EC 2.6.1.69, 3.5.3.23), no gene assigned.
- 2 H(+) + carbamoyl phosphate(2-) + ADP <=> CO(2) + NH4(+) + ATP in the intracellular. ATP:carbamate phosphotransferase (EC 2.7.2.2), no gene assigned.
- 2 H(+) + N-carbamoylsarcosinate + H2O <=> CO(2) + NH4(+) + sarcosine in the intracellular. N-Carbamoylsarcosine amidohydrolase (EC 3.5.1.59), no gene assigned.
- H(+) + creatinine + H2O <=> NH4(+) + N-methylhydantoin in the intracellular. Creatinine iminohydrolase (EC 3.5.4.1, 3.5.4.21), no gene assigned.
- 2 H(+) + N-carbamoylsarcosinate + ADP + phosphate <=> N-methylhydantoin + 2 H2O + ATP in the intracellular. N-Methylimidazolidine-2,4-dione amidohydrolase (ATP-hydrolysing) (EC 3.5.2.14), encoded by HMU05030 or MetaCyc_GJBK_528_MONOMER.
- H2O + N(2)-acetyl-L-ornithine zwitterion <=> L-ornithinium(1+) + acetate in the intracellular. N2-Acetyl-L-ornithine amidohydrolase (EC 3.5.1.14, 3.5.1.16), encoded by HMU14000.
- ATP + N-acetyl-L-glutamate(2-) <=> N-acetyl-L-gamma-glutamyl phosphate(3-) + ADP in the intracellular. ATP:N-acetyl-L-glutamate 5-phosphotransferase (EC 2.7.2.8), encoded by HMU07950 or MetaCyc_GJBK_821_MONOMER.
- H(+) + H2O + (S)-1-pyrroline-5-carboxylate <=> L-glutamic 5-semialdehyde zwitterion in the intracellular. R03314, no gene assigned.

Subsystem: Arginine and proline metabolism